One subsystem of AGORA2 Lactococcus garvieae LG9, a genome-scale metabolic model of Lactococcus garvieae LG9, version 2.01: 15 reactions and 17 genes.
Reactions are grouped by the subsystem they have in other AGORA2 strains.

1. 5aizc decarboxylase, EC 4.1.1.21
   5-amino-1-(5-phospho-D-ribosyl)imidazole-4-carboxylate + H+ → 5-amino-1-(5-phospho-D-ribosyl)imidazole + CO2  (cytoplasm)
   Genes: (KS5_RS0109315 and KS5_RS0109310) or KS5_RS0109315 or KS5_RS0109310

2. 5-Hydroxyisourate amidohydrolase
   5-Hydroxyisourate + H2O ⇌ 5-Hydroxy-2-oxo-4-ureido-2,5-dihydro-1H-imidazole-5-carboxylate + H+  (cytoplasm)
   Genes: WP_019299277.1 or KS5_RS0108730

3. 2-oxo-4-hydroxy-4-carboxy-5-ureidoimidazoline decarboxylase, EC 4.1.1.97
   5-Hydroxy-2-oxo-4-ureido-2,5-dihydro-1H-imidazole-5-carboxylate + H+ → Allantoin + CO2  (cytoplasm)
   Genes: I6G86_RS08320

4. Adenosine Deaminase, EC 3.5.4.4
   Adenosine + H2O + H+ → Inosine + Ammonium  (cytoplasm)
   Genes: KS5_RS0110595 or WP_003133253.1

5. Purine-Nucleoside Phosphorylase (Inosine), EC 2.4.2.1, 2.4.2.15
   Inosine + phosphate ⇌ Hypoxanthine + alpha-D-Ribose 1-phosphate  (cytoplasm)
   Genes: KS5_RS0107180 or KS5_RS0107175 or WP_004258134.1 or WP_004258137.1

6. Purine-Nucleoside Phosphorylase (Deoxyinosine), EC 2.4.2.1, 2.4.2.4
   Deoxyinosine + phosphate ⇌ 2-Deoxy-D-ribose 1-phosphate + Hypoxanthine  (cytoplasm)
   Genes: KS5_RS0107175 or KS5_RS0107180 or WP_004258134.1 or WP_004258137.1

7. Purine-Nucleoside Phosphorylase (Deoxyadenosine), EC 2.4.2.1
   2-deoxyadenosine + phosphate ⇌ 2-Deoxy-D-ribose 1-phosphate + Adenine  (cytoplasm)
   Genes: KS5_RS0107180 or KS5_RS0107175 or WP_004258137.1 or WP_004258134.1

8. Purine-Nucleoside Phosphorylase (Deoxyguanosine), EC 2.4.2.1, 2.4.2.4
   Deoxyguanosine + phosphate ⇌ 2-Deoxy-D-ribose 1-phosphate + Guanine  (cytoplasm)
   Genes: KS5_RS0107175 or KS5_RS0107180 or WP_004258134.1 or WP_004258137.1

9. Guanine Deaminase, EC 3.5.4.3
   Guanine + H2O + H+ → Ammonium + Xanthine  (cytoplasm)
   Genes: WP_003133253.1 or KS5_RS0110595

10. Xanthine hydrolysis
   H2O + Xanthine ⇌ 5-Ureido-4-imidazole carboxylate + H+  (cytoplasm)
   Genes: KS5_RS0103575

11. xanthine phosphoribosyltransferase, EC 2.4.2.22, 2.4.2.8
   5-Phospho-alpha-D-ribose 1-diphosphate + Xanthine → Diphosphate + Xanthosine 5-phosphate  (cytoplasm)
   Genes: KS5_RS0102890 or KS5_RS0104310 or WP_004257084.1

12. Purine-Nucleoside Phosphorylase (Guanosine), EC 2.4.2.1, 2.4.2.15
   Guanosine + phosphate ⇌ Guanine + alpha-D-Ribose 1-phosphate  (cytoplasm)
   Genes: KS5_RS0107180 or KS5_RS0107175 or WP_004258137.1 or WP_004258134.1

13. Purine nucleoside:orthophosphate ribosyltransferase
   Nebularine + phosphate ⇌ Purine + alpha-D-Ribose 1-phosphate  (cytoplasm)
   Genes: WP_004258134.1 or WP_004258137.1

14. Urate-3-ribonucleoside:orthophosphate D-ribosyltransferase
   phosphate + Urate-3-ribonucleoside ⇌ alpha-D-Ribose 1-phosphate + Urate  (cytoplasm)
   Genes: WP_004256806.1 or KS5_RS0109400

15. N-Formiminoglycine hydroxylase
   N-Formimidoylglycine ⇌ 4-Imidazolone + H2O + H+  (cytoplasm)
   Genes: KS5_RS0103575

Genes: KS5_RS0109315, KS5_RS0109310, WP_019299277.1, KS5_RS0108730, KS5_RS0110595, WP_003133253.1, I6G86_RS08320, KS5_RS0103575, WP_004258134.1, WP_004258137.1, KS5_RS0107180, KS5_RS0107175, WP_004256806.1, KS5_RS0109400, KS5_RS0102890, KS5_RS0104310, WP_004257084.1

Subsystem: Purine catabolism